formaldehyde oxidation I in an organism or community that the file does not name
Subsystem of GCA_025147485.1 (dienerlab/2026_strain_course), a genome-scale metabolic model of an organism or community that the file does not name. It holds 9 reactions and 5 genes.

reaction | equation | compartment | EC | gene rule | PMID
rxn00558_c0: D-glucose-6-phosphate aldose-ketose-isomerase | D-glucose-6-phosphate <-> D-fructose-6-phosphate | cytosol | 5.3.1.9 | CP102263_1_1572 or CP102263_1_3765 | -
rxn02380_c0: beta-D-Glucose 6-phosphate ketol-isomerase | beta-D-Glucose 6-phosphate <-> D-fructose-6-phosphate | cytosol | 5.3.1.9 | CP102263_1_1572 or CP102263_1_3765 | -
rxn00604_c0: D-glucose-6-phosphate:NADP+ 1-oxidoreductase | NADP + D-glucose-6-phosphate <-> H+ + NADPH + 6-phospho-D-glucono-1-5-lactone | cytosol | 1.1.1.49 | CP102263_1_2359 | -
rxn01476_c0: 6-Phospho-D-glucono-1,5-lactone lactonohydrolase | H2O + 6-phospho-D-glucono-1-5-lactone -> H+ + 6-Phospho-D-gluconate | cytosol | 3.1.1.31 | CP102263_1_3582 | -
rxn11040_c0: rxn11040 | NAD + 6-Phospho-D-gluconate -> CO2 + NADH + D-Ribulose5-phosphate | cytosol | 1.1.1.44 | CP102263_1_2358 | -
rxn01975_c0: beta-D-Glucose-6-phosphate:NADP+ 1-oxoreductase | NADP + beta-D-Glucose 6-phosphate <-> H+ + NADPH + 6-phospho-D-glucono-1-5-lactone | cytosol | 1.1.1.49 | CP102263_1_2359 | -
rxn15072_c0: D-glucose-6-phosphate:NADP+ 1-oxidoreductase | NADP + 6-O-phosphonato-alpha-D-glucopyranose <-> H+ + NADPH + 6-phospho-D-glucono-1-5-lactone | cytosol | 1.1.1.49 | CP102263_1_2359 | -
rxn01977_c0: alpha-D-Glucose 6-phosphate ketol-isomerase | D-glucose-6-phosphate <-> beta-D-Glucose 6-phosphate | cytosol | 5.3.1.9 | CP102263_1_1572 or CP102263_1_3765 | -
rxn15364_c0: alpha-D-Glucose 6-phosphate ketol-isomerase | 6-O-phosphonato-alpha-D-glucopyranose <-> 6-O-phosphonato-beta-D-fructofuranose | cytosol | 5.3.1.9 | CP102263_1_1572 or CP102263_1_3765 | -